Histidine metabolism in Blattabacterium sp. (Cryptocercus punctulatus) str. Cpu
Subsystem of KBase model GCF_000236405.1, a genome-scale metabolic model of Blattabacterium sp. (Cryptocercus punctulatus) str. Cpu. It holds 10 reactions and 8 genes.
The model file names no subsystems; reactions are grouped by the subsystem or pathway that their identifiers have in BiGG, VMH, KEGG or MetaCyc, so a group may be only a fragment of its pathway.

1. 5-Amino-2-oxopentanoate:2-oxoglutarate aminotransferase (rxn02320_c0), EC 2.6.1.9
   2-Oxoglutarate + L-histidinol-phosphate ⇌ L-Glutamate + imidazole acetol-phosphate  (cytosol)
   Genes: BLBCPU_RS02015

2. 1-(5-phospho-D-ribosyl)-ATP:diphosphate phospho-alpha-D-ribosyl-transferase (rxn00789_c0), EC 2.4.2.17
   ATP + PRPP → PPi + H+ + Phosphoribosyl-ATP  (cytosol)
   Genes: BLBCPU_RS02005

3. Phosphoribosyl-ATP pyrophosphohydrolase (rxn02834_c0), EC 3.6.1.31
   H2O + Phosphoribosyl-ATP → PPi + 2 H+ + Phosphoribosyl-AMP  (cytosol)
   Genes: BLBCPU_RS02040

4. 1-(5-phospho-D-ribosyl)-AMP 1,6-hydrolase (rxn02835_c0), EC 3.5.4.19
   H2O + Phosphoribosyl-AMP ⇌ phosphoribosylformiminoaicar-phosphate  (cytosol)
   Genes: BLBCPU_RS02040

5. N-(5'-Phospho-D-ribosylformimino)-5-amino-1- (5''-phospho-D-ribosyl)-4-imidazolecarboxamide ketol-isomerase (rxn03175_c0), EC 5.3.1.16
   H+ + phosphoribosylformiminoaicar-phosphate ⇌ phosphoribulosylformimino-AICAR-phosphate  (cytosol)
   Genes: BLBCPU_RS02030

6. Imidazole-glycerol-3-phosphate synthase (rxn03135_c0), EC 2.4.2.-, 4.1.3.-, 4.3.2.10
   L-Glutamine + phosphoribulosylformimino-AICAR-phosphate → L-Glutamate + 2 H+ + D-erythro-imidazol-glycerol-phosphate + AICAR  (cytosol)
   Genes: BLBCPU_RS02035 and BLBCPU_RS02025

7. D-erythro-1-(Imidazol-4-yl)glycerol 3-phosphate hydro-lyase (rxn02473_c0), EC 4.2.1.19
   D-erythro-imidazol-glycerol-phosphate → H2O + imidazole acetol-phosphate  (cytosol)
   Genes: BLBCPU_RS02020

8. L-Histidinol-phosphate phosphohydrolase (rxn02160_c0), EC 3.1.3.15
   H2O + L-histidinol-phosphate → Phosphate + L-Histidinol  (cytosol)
   Genes: BLBCPU_RS02020

9. L-Histidinol:NAD+ oxidoreductase (rxn02159_c0), EC 1.1.1.23
   NAD + L-Histidinol ⇌ NADH + H+ + L-Histidinal  (cytosol)
   Genes: BLBCPU_RS02010

10. L-Histidinal:NAD+ oxidoreductase (rxn00863_c0), EC 1.1.1.23
   H2O + NAD + L-Histidinal → NADH + 2 H+ + L-Histidine  (cytosol)
   Genes: BLBCPU_RS02010

Genes: BLBCPU_RS02015, BLBCPU_RS02005, BLBCPU_RS02020, BLBCPU_RS02010, BLBCPU_RS02040, BLBCPU_RS02030, BLBCPU_RS02035, BLBCPU_RS02025